Organism: Mus musculus
Category: Metabolic
Propagated by homology from PW033788

Description:
A triglyceride (TG, triacylglycerol, TAG, or triacylglyceride) is an ester derived from glycerol and three fatty acids. Triglycerides are the main constituents of body fat in humans and other animals, as well as vegetable fat. They are also present in the blood to enable the bidirectional transference of adipose fat and blood glucose from the liver, and are a major component of human skin oils. (Wikipedia) De novo biosynthesis of triglycerides is also known as the phosphatidic acid pathway, and it is mainly associated with the liver and adipose tissue. All membrane-localized enzymes are coloured dark green in the image. First, dihydroxyacetone phosphate (or glycerone phosphate) from glycolysis is used by the cytosolic enzyme glycerol-3-phosphate dehydrogenase [NAD(+)] to synthesize sn-glycerol 3-phosphate. Second, the mitochondrial outer membrane enzyme glycerol-3-phosphate acyltransferase esterifies an acyl-group to the sn-1 position of sn-glycerol 3-phosphate to form 1-acyl-sn-glycerol 3-phosphate (lysophosphatidic acid or LPA). The next three steps are localized to the endoplasmic reticulum membrane. The enzyme 1-acyl-sn-glycerol-3-phosphate acyltransferase converts LPA into phosphatidic acid (1,2-diacyl-sn-glycerol 3-phosphate) by esterifying an acyl-group to the sn-2 position of the glycerol backbone. Next, magnesium-dependent phosphatidate phosphatase catalyzes the conversion of phosphatidic acid into diacylglycerol. Last, the enzyme diacylglycerol O-acyltransferase synthesizes triacylglycerol from diacylglycerol and a fatty acyl-CoA.

Reactions among these elements:
1. Dihydroxyacetone phosphate + NADH => Glycerol 3-phosphate + NAD; catalyst: Glycerol-3-phosphate dehydrogenase [NAD(+)], cytoplasmic (Gpd1)
2. Palmitoleyl-CoA + Glycerol 3-phosphate => Coenzyme A + LysoPA(16:1(9Z)/0:0); catalyst: Glycerol-3-phosphate acyltransferase (Gpam), glycerol-3-phosphate acyltransferase
3. LysoPA(16:1(9Z)/0:0) + Dihomo-γ-Linolenoyl-CoA => Coenzyme A + PA(16:1(9Z)/20:3(8Z,11Z,14Z)); catalyst: 1-Acyl-sn-glycerol-3-phosphate acyltransferase (Agpat2)
4. PA(16:1(9Z)/20:3(8Z,11Z,14Z)) + Water => DG(16:1(9Z)/20:3(8Z,11Z,14Z)/0:0) + Phosphate; catalyst: Phosphatidate phosphatase (Lpin1)
5. DG(16:1(9Z)/20:3(8Z,11Z,14Z)/0:0) + Palmitoleyl-CoA => TG(16:1(9Z)/20:3(8Z,11Z,14Z)/16:1(9Z)) + Coenzyme A; catalyst: Diacylglycerol O-acyltransferase

Proteins:
Glycerol-3-phosphate dehydrogenase [NAD(+)], cytoplasmic (Gpd1, P13707); Glycerol-3-phosphate dehydrogenase [NAD(+)], cytoplasmic (Gpd1, Q5DTS5); Glycerol-3-phosphate acyltransferase; 1-acyl-sn-glycerol-3-phosphate acyltransferase

Genes in the diagram:
Gpam, Agpat1, Lpin1, Dgat1

Metabolites:
Coenzyme A; DG(16:1(9Z)/20:3(8Z,11Z,14Z)/0:0); Dihomo-γ-Linolenoyl-CoA; Dihydroxyacetone phosphate; Glycerol 3-phosphate; Hydrogen Ion; LysoPA(16:1(9Z)/0:0); NAD; NADH; PA(16:1(9Z)/20:3(8Z,11Z,14Z)); Palmitoleyl-CoA; Phosphate; TG(16:1(9Z)/20:3(8Z,11Z,14Z)/16:1(9Z)); Water

Pathway: De Novo Triacylglycerol Biosynthesis TG(16:1(9Z)/20:3(8Z,11Z,14Z)/16:1(9Z)) (PW141823)